Thiamine metabolism in uncultured Eubacterium sp.
Subsystem of 165185.0 (lanl/friendlyNets), a genome-scale metabolic model of uncultured Eubacterium sp.. It holds 8 reactions and 6 genes.
The model file names no subsystems; reactions are grouped by the subsystem or pathway that their identifiers have in BiGG, VMH, KEGG or MetaCyc, so a group may be only a fragment of its pathway.

reaction | equation | compartment | EC | gene rule | PMID
rxn02484_c0: ATP:4-amino-5-hydroxymethyl-2-methylpyrimidine 5-phosphotransferase | Toxopyrimidine + ATP -> 4-Amino-5-phosphomethyl-2-methylpyrimidine + ADP + H+ | cytosol | 2.7.1.49 | SCJ51009.1 | -
rxn03108_c0: ATP:4-amino-2-methyl-5-phosphomethylpyrimidine phosphotransferase | ATP + H+ + 4-Amino-5-phosphomethyl-2-methylpyrimidine -> ADP + 4-Amino-2-methyl-5-diphosphomethylpyrimidine | cytosol | 2.7.4.7 | SCJ51009.1 | -
rxn02305_c0: 2-methyl-4-amino-5-hydroxymethylpyrimidine-diphosphate:4-methyl-5-(2-phosphoethyl)-thiazole 2-methyl-4-aminopyridine-5-methenyltransferase | 4-Methyl-5--2-phosphoethyl-thiazole + 4-Amino-2-methyl-5-diphosphomethylpyrimidine -> Thiamine phosphate + PPi | cytosol | 2.5.1.3 | SCJ50934.1 | -
rxn23042_c0: thiamine-phosphate diphosphorylase | 2 H+ + 4-Amino-2-methyl-5-diphosphomethylpyrimidine + 2-(2-Carboxy-4-methylthiazol-5-yl)ethyl phosphate -> CO2 + PPi + Thiamine phosphate | cytosol | 2.5.1.3 | SCJ50934.1 | -
rxn00440_c0: ATP:thiamine diphosphotransferase | ATP + Thiamin -> TPP + AMP + H+ | cytosol | 2.7.6.2 | SCJ83085.1 | -
rxn03909_c0: 1-Deoxy-D-xylulose-5-phosphate pyruvate-lyase (carboxylating) | Pyruvate + H+ + Glyceraldehyde3-phosphate -> CO2 + 1-deoxy-D-xylulose5-phosphate | cytosol | 2.2.1.7 | SCJ81293.1 | -
rxn03075_c0: ATP:4-methyl-5-(2-hydroxyethyl)-thiazole 2-phosphotransferase | 4-Methyl-5--2-hydroxyethyl-thiazole + ATP -> ADP + H+ + 4-Methyl-5--2-phosphoethyl-thiazole | cytosol | 2.7.1.50 | SCJ50891.1 | -
rxn16823_c0: 2-(2-carboxy-4-methylthiazol-5-yl)ethyl phosphate isomerase | (2R,5Z)-4-methyl-5-[2-(phosphonatooxy)ethylidene]-2,5-dihydro-1,3-thiazole-2-carboxylate -> 2-(2-Carboxy-4-methylthiazol-5-yl)ethyl phosphate | cytosol | 5.3.99.10 | SCK02527.1 | -

Genes: SCJ50934.1, SCJ51009.1, SCJ83085.1, SCJ81293.1, SCJ50891.1, SCK02527.1